Purine synthesis in Escherichia coli PA4
Subsystem of AGORA2 Escherichia coli PA4, a genome-scale metabolic model of Escherichia coli PA4, version 2.01. It holds 13 reactions and 11 genes.

1. adenylsuccinate lyase, EC 4.3.2.2
   N6-(1,2-Dicarboxyethyl)-AMP <-> AMP + Fumarate  (cytosol)
   Genes: BC47_RS17745

2. adenylosuccinate lyase, EC 4.3.2.2
   (S)-2-[5-Amino-1-(5-phospho-D-ribosyl)imidazole-4-carboxamido]succinate <-> 5-Amino-1-(5-Phospho-D-ribosyl)imidazole-4-carboxamide + Fumarate  (cytosol)
   Genes: BC47_RS17745

3. Phosphoribosylaminoimidazolecarboxamide Formyltransferase, EC 2.1.2.3
   10-Formyltetrahydrofolate + 5-Amino-1-(5-Phospho-D-ribosyl)imidazole-4-carboxamide <-> 5-Formamido-1-(5-phospho-D-ribosyl)imidazole-4-carboxamide + 5,6,7,8-Tetrahydrofolate  (cytosol)
   Genes: 1005489.3.5094_12.peg

4. IMP Cyclohydrolase, EC 2.1.2.3, 3.5.4.10
   H2O + IMP <-> 5-Formamido-1-(5-phospho-D-ribosyl)imidazole-4-carboxamide  (cytosol)
   Genes: 1005489.3.5094_12.peg

5. Glutamine Phosphoribosyldiphosphate Amidotransferase, EC 2.4.2.14
   L-glutamine + H2O + 5-Phospho-alpha-D-ribose 1-diphosphate -> L-glutamate + Diphosphate + 5-Phospho-beta-D-ribosylamine  (cytosol)
   Genes: 1005489.3.3218.peg

6. phosphoribosylglycinamide synthetase, EC 6.3.4.13
   ATP + Glycine + 5-Phospho-beta-D-ribosylamine -> ADP + N1-(5-Phospho-D-ribosyl)glycinamide + H+ + phosphate  (cytosol)
   Genes: 1005489.3.5093.peg

7. phosphoribosylglycinamide formyltransferase, irreversible, EC 2.1.2.2
   10-Formyltetrahydrofolate + N1-(5-Phospho-D-ribosyl)glycinamide -> N2-Formyl-N1-(5-phospho-D-ribosyl)glycinamide + H+ + 5,6,7,8-Tetrahydrofolate  (cytosol)
   Genes: 1005489.3.3397_3.peg

8. Phosphoribosylformylglycinamidine Synthase, EC 6.3.5.3
   ATP + N2-Formyl-N1-(5-phospho-D-ribosyl)glycinamide + L-glutamine + H2O -> ADP + 2-(Formamido)-N1-(5-phospho-D-ribosyl)acetamidine + L-glutamate + H+ + phosphate  (cytosol)
   Genes: 1005489.3.3464_5_6.peg or 1005489.3.3464_5_6.peg

9. phosphoribosylaminoimidazole synthase, EC 6.3.3.1
   ATP + 2-(Formamido)-N1-(5-phospho-D-ribosyl)acetamidine -> ADP + 5-amino-1-(5-phospho-D-ribosyl)imidazole + 2 H+ + phosphate  (cytosol)
   Genes: 1005489.3.3396_8.peg

10. Phosphoribosylaminoimidazole carboxylase, EC 4.1.1.21
   5-amino-1-(5-phospho-D-ribosyl)imidazole + ATP + Bicarbonate -> 5-amino-1-(5-phospho-D-ribosyl)imidazole-4-carboxylate + ADP + H+ + phosphate  (cytosol)
   Genes: 1005489.3.733_15.peg

11. phosphoribosylaminoimidazolesuccinocarboxamide synthase, EC 6.3.2.6
   5-amino-1-(5-phospho-D-ribosyl)imidazole-4-carboxylate + L-aspartate + ATP -> (S)-2-[5-Amino-1-(5-phospho-D-ribosyl)imidazole-4-carboxamido]succinate + ADP + H+ + phosphate  (cytosol)
   Genes: 1005489.3.3372_10.peg

12. GAR transformylase-T, EC 2.1.2.-
   ATP + Formate + N1-(5-Phospho-D-ribosyl)glycinamide -> ADP + N2-Formyl-N1-(5-phospho-D-ribosyl)glycinamide + H+ + phosphate  (cytosol)
   Genes: BC47_RS13585

13. Insosine Kinase, EC 2.7.1.73
   ATP + Inosine -> ADP + H+ + IMP  (cytosol)
   Genes: BC47_RS22495

Genes: BC47_RS17745, 1005489.3.5094_12.peg, 1005489.3.733_15.peg, 1005489.3.3397_3.peg, BC47_RS13585, 1005489.3.3218.peg, BC47_RS22495, 1005489.3.5093.peg, 1005489.3.3396_8.peg, 1005489.3.3372_10.peg, 1005489.3.3464_5_6.peg